ADP-L-glycero-beta-D-manno-heptose Biosynthesis (SMP0667533)

Organism: Pseudomonas aeruginosa
Category: Metabolite Pathway / Metabolic
Propagated by homology from SMP0002107

Summary
ADP-L-glycero-β-D-manno-heptose is a precursor for the inner core lipopolysaccharide (LPS), which is the outer membrane of Gram-negative bacteria. LPS is consisted of lipid A, a core oligosaccharide, and an O-specific polysaccharide (O antigen). This biosynthesis pathway starts with catalyzation of D-sedoheptulose 7-phosphate that produced from pentose phosphate pathway to form D-glycero-D-manno-heptose 7-phosphate by lysophospholipid acyltransferase. D-glycero-D-manno-heptose 7-phosphate later undergoes catalyze to form D-glycero-β-D-manno-heptose 1,7-bisphosphate by fused heptose 7-phosphate kinase (also known as heptose 1-phosphate adenyltransferase) that powered by ATP. D-glycero-β-D-manno-heptose 1,7-bisphosphate will go through hydrolysis by D,D-heptose 1,7-bisphosphate phosphatase to form D-glycero-β-D-manno-heptose 1-phosphate and a phosphate. D-glycero-β-D-manno-heptose 1-phosphate will form ADP-D-Glycero-D-manno-heptose and diphosphate, and eventually ADP-D-Glycero-D-manno-heptose will be biotransformed to ADP-L-glycero-β-D-manno-heptose as the end product of this pathway by ADP-L-glycero-D-mannoheptose-6-epimerase.